Selenoamino acid metabolism in Salmonella enterica subsp enterica serovar Typhi str P stx 12
Subsystem of AGORA2 Salmonella enterica subsp enterica serovar Typhi str P stx 12, a genome-scale metabolic model of Salmonella enterica subsp enterica serovar Typhi str P stx 12, version 2.01. It holds 3 reactions and 5 genes.

1. Se-Adenosylselenohomocysteine Hydrolase, EC 3.3.1.1
   H2O + Se-Adenosylselenohomocysteine => Adenosine + Selenohomocysteine  (cytosol)
   Genes: WP_001007162.1

2. Selenophosphate Synthase, EC 2.7.9.3
   ATP + H2O + Selenide => AMP + phosphate + Selenophosphate  (cytosol)
   Genes: STBHUCCB_RS06030 or (WP_000434523.1 or WP_000205251.1)

3. selenocysteine synthase, EC 2.9.1.1
   Selenophosphate + L-Seryl-tRNA(Sec) => H+ + phosphate + L-Selenocysteinyl-tRNA(Sec)  (cytosol)
   Genes: WP_000933982.1